# Terpenoid backbone biosynthesis - Salmonella enterica subsp. enterica serovar Enteritidis EC20090135
KEGG pathway sena00900
Organism: Salmonella enterica subsp. enterica serovar Enteritidis EC20090135 (Prokaryotes > Bacteria > Enterobacteria > Salmonella)
Genes are placed on KEGG's reference pathway by orthology. The organism may not use every step.
Class: Metabolism > Metabolism of terpenoids and polyketides

C5 isoprenoid biosynthesis, non-mevalonate pathway (module M00096, complete in this genome):
1. D-Glyceraldehyde 3-phosphate + Pyruvate <=> 1-Deoxy-D-xylulose 5-phosphate. Pyruvate + D-Glyceraldehyde 3-phosphate <=> 1-Deoxy-D-xylulose 5-phosphate + CO2 (R05636, EC 2.2.1.7). Catalysed by 1-deoxy-D-xylulose-5-phosphate synthase: AU38_02060.
2. 1-Deoxy-D-xylulose 5-phosphate => 2-C-Methyl-D-erythritol 4-phosphate. 2-C-Methyl-D-erythritol 4-phosphate + NADP+ <=> 1-Deoxy-D-xylulose 5-phosphate + NADPH + H+ (R05688, EC 1.1.1.267). Catalysed by 1-deoxy-D-xylulose-5-phosphate reductoisomerase: AU38_01125.
3. 2-C-Methyl-D-erythritol 4-phosphate => 4-(Cytidine 5'-diphospho)-2-C-methyl-D-erythritol. 2-C-Methyl-D-erythritol 4-phosphate + CTP <=> 4-(Cytidine 5'-diphospho)-2-C-methyl-D-erythritol + Diphosphate (R05633, EC 2.7.7.60). Catalysed by 2-C-methyl-D-erythritol 4-phosphate cytidylyltransferase: AU38_14065.
4. 4-(Cytidine 5'-diphospho)-2-C-methyl-D-erythritol => 2-Phospho-4-(cytidine 5'-diphospho)-2-C-methyl-D-erythritol. 4-(Cytidine 5'-diphospho)-2-C-methyl-D-erythritol + ATP <=> 2-Phospho-4-(cytidine 5'-diphospho)-2-C-methyl-D-erythritol + ADP (R05634, EC 2.7.1.148). Catalysed by 4-diphosphocytidyl-2-C-methyl-D-erythritol kinase: AU38_06465.
5. 2-Phospho-4-(cytidine 5'-diphospho)-2-C-methyl-D-erythritol => 2-C-Methyl-D-erythritol 2,4-cyclodiphosphate. 2-Phospho-4-(cytidine 5'-diphospho)-2-C-methyl-D-erythritol <=> 2-C-Methyl-D-erythritol 2,4-cyclodiphosphate + CMP (R05637, EC 4.6.1.12). Catalysed by 2-C-methyl-D-erythritol 2,4-cyclodiphosphate synthase: ispF (AU38_14060).
6. 2-C-Methyl-D-erythritol 2,4-cyclodiphosphate => 1-Hydroxy-2-methyl-2-butenyl 4-diphosphate. 2-C-Methyl-D-erythritol 2,4-cyclodiphosphate + 2 Reduced ferredoxin <=> 1-Hydroxy-2-methyl-2-butenyl 4-diphosphate + H2O + 2 Oxidized ferredoxin (R08689, EC 1.17.7.1). Catalysed by (E)-4-hydroxy-3-methylbut-2-enyl-diphosphate synthase: AU38_12685. Alternatively: 1-Hydroxy-2-methyl-2-butenyl 4-diphosphate + H2O + Oxidized flavodoxin <=> 2-C-Methyl-D-erythritol 2,4-cyclodiphosphate + Reduced flavodoxin (R10859, EC 1.17.7.3). Catalysed by (E)-4-hydroxy-3-methylbut-2-enyl-diphosphate synthase: AU38_12685.
7. 1-Hydroxy-2-methyl-2-butenyl 4-diphosphate => Isopentenyl diphosphate. 1-Hydroxy-2-methyl-2-butenyl 4-diphosphate + 2 Reduced ferredoxin + 2 H+ <=> Isopentenyl diphosphate + 2 Oxidized ferredoxin + H2O (R05884, EC 1.17.7.4). Catalysed by 4-hydroxy-3-methylbut-2-en-1-yl diphosphate reductase: ispH (AU38_00240).
8. Isopentenyl diphosphate <=> Dimethylallyl diphosphate (R01123, EC 5.3.3.2). Catalysed by isopentenyl-diphosphate Delta-isomerase: AU38_14645.

C10-C20 isoprenoid biosynthesis, bacteria (module M00364, complete in this genome):
1. Dimethylallyl diphosphate + Isopentenyl diphosphate => Geranyl diphosphate. Dimethylallyl diphosphate + Isopentenyl diphosphate <=> Diphosphate + Geranyl diphosphate (R01658, EC 2.5.1.1). Catalysed by farnesyl diphosphate synthase: AU38_02065.
2. Geranyl diphosphate + Isopentenyl diphosphate => trans,trans-Farnesyl diphosphate. Geranyl diphosphate + Isopentenyl diphosphate <=> Diphosphate + trans,trans-Farnesyl diphosphate (R02003, EC 2.5.1.10). Catalysed by farnesyl diphosphate synthase: AU38_02065.
3. trans,trans-Farnesyl diphosphate + Isopentenyl diphosphate => Geranylgeranyl diphosphate. Reaction R02061. No gene is listed for this step.

Further reactions:
- Acetyl-CoA <=> Acetoacetyl-CoA. 2 Acetyl-CoA <=> CoA + Acetoacetyl-CoA (R00238, EC 2.3.1.9). Catalysed by acetyl-CoA C-acetyltransferase: AU38_14540.
- trans-Anhydromevalonate 5-phosphate => Isopentenyl phosphate. trans-Anhydromevalonate 5-phosphate <=> Isopentenyl phosphate + CO2 (R12895, EC 4.1.1.126). Catalysed by flavin prenyltransferase: AU38_11825, AU38_14020.
- 1-Hydroxy-2-methyl-2-butenyl 4-diphosphate => Dimethylallyl diphosphate. Dimethylallyl diphosphate + 2 Oxidized ferredoxin + H2O <=> 1-Hydroxy-2-methyl-2-butenyl 4-diphosphate + 2 Reduced ferredoxin + 2 H+ (R08210, EC 1.17.7.4). Catalysed by 4-hydroxy-3-methylbut-2-en-1-yl diphosphate reductase: ispH.
- trans,trans-Farnesyl diphosphate => di-trans,poly-cis-Undecaprenyl diphosphate. trans,trans-Farnesyl diphosphate + 8 Isopentenyl diphosphate <=> di-trans,poly-cis-Undecaprenyl diphosphate + 8 Diphosphate (R06447, EC 2.5.1.31). Catalysed by undecaprenyl diphosphate synthase: AU38_01130.
- trans,trans-Farnesyl diphosphate => all-trans-Octaprenyl diphosphate. trans,trans-Farnesyl diphosphate + 5 Isopentenyl diphosphate <=> all-trans-Octaprenyl diphosphate + 5 Diphosphate (R09248, EC 2.5.1.90). Catalysed by octaprenyl-diphosphate synthase: AU38_15990.

Modules complete in this genome:
- C10-C20 isoprenoid biosynthesis, bacteria (M00364)
- C5 isoprenoid biosynthesis, non-mevalonate pathway (M00096)
